Pathway: Biosynthesis of amino acids - Parvularcula bermudensis
KEGG pathway pbr01230
Organism: Parvularcula bermudensis (Prokaryotes > Bacteria > Alphaproteobacteria > Parvularcula)
Projected from a reference pathway through KEGG orthologs, so not all of it need apply to this organism.
Only part of this genome's gene assignments is listed here.
Class: Pathway map

Valine/isoleucine biosynthesis, pyruvate => valine / 2-oxobutanoate => isoleucine (module M00019, complete in this genome)
Step 1: Pyruvate => (S)-2-Acetolactate. (S)-2-Acetolactate + CO2 <=> 2 Pyruvate (R00226, EC 2.2.1.6). Catalysed by acetolactate synthase I/II/III large subunit: PB2503_06227, PB2503_06322; acetolactate synthase I/III small subunit: PB2503_06317.
Step 2: (S)-2-Acetolactate <=> 3-Hydroxy-3-methyl-2-oxobutanoic acid (R05071, EC 1.1.1.86). Catalysed by ketol-acid reductoisomerase: PB2503_06327.
Step 3: 3-Hydroxy-3-methyl-2-oxobutanoic acid => (R)-2,3-Dihydroxy-3-methylbutanoate. (R)-2,3-Dihydroxy-3-methylbutanoate + NADP+ <=> 3-Hydroxy-3-methyl-2-oxobutanoic acid + NADPH + H+ (R04440, EC 1.1.1.86). Catalysed by ketol-acid reductoisomerase: PB2503_06327.
* Alternative to steps 2-3: (S)-2-Acetolactate => (R)-2,3-Dihydroxy-3-methylbutanoate. (R)-2,3-Dihydroxy-3-methylbutanoate + NADP+ <=> (S)-2-Acetolactate + NADPH + H+ (R04439, EC 1.1.1.86). Catalysed by ketol-acid reductoisomerase: PB2503_06327.
Step 4: (R)-2,3-Dihydroxy-3-methylbutanoate => 3-Methyl-2-oxobutanoic acid. (R)-2,3-Dihydroxy-3-methylbutanoate <=> 3-Methyl-2-oxobutanoic acid + H2O (R04441, EC 4.2.1.9). Catalysed by dihydroxy-acid dehydratase: PB2503_06332.
Step 5: 3-Methyl-2-oxobutanoic acid <=> L-Valine. L-Valine + 2-Oxoglutarate <=> 3-Methyl-2-oxobutanoic acid + L-Glutamate (R01214, EC 2.6.1.42). Catalysed by branched-chain amino acid aminotransferase: PB2503_09664, PB2503_11444.
Step 6: New starting compound: 2-Oxobutanoate => (S)-2-Aceto-2-hydroxybutanoate. Pyruvate + 2-Oxobutanoate <=> (S)-2-Aceto-2-hydroxybutanoate + CO2 (R08648, EC 2.2.1.6). Catalysed by acetolactate synthase I/II/III large subunit: PB2503_06227, PB2503_06322; acetolactate synthase I/III small subunit: PB2503_06317.
Step 7: (S)-2-Aceto-2-hydroxybutanoate <=> (R)-3-Hydroxy-3-methyl-2-oxopentanoate (R05069, EC 1.1.1.86). Catalysed by ketol-acid reductoisomerase: PB2503_06327.
Step 8: (R)-3-Hydroxy-3-methyl-2-oxopentanoate => (R)-2,3-Dihydroxy-3-methylpentanoate. (R)-2,3-Dihydroxy-3-methylpentanoate + NADP+ <=> (R)-3-Hydroxy-3-methyl-2-oxopentanoate + NADPH + H+ (R05068, EC 1.1.1.86). Catalysed by ketol-acid reductoisomerase: PB2503_06327.
Step 9: (R)-2,3-Dihydroxy-3-methylpentanoate => (S)-3-Methyl-2-oxopentanoic acid. (R)-2,3-Dihydroxy-3-methylpentanoate <=> (S)-3-Methyl-2-oxopentanoic acid + H2O (R05070, EC 4.2.1.9). Catalysed by dihydroxy-acid dehydratase: PB2503_06332.
Step 10: (S)-3-Methyl-2-oxopentanoic acid <=> L-Isoleucine. L-Isoleucine + 2-Oxoglutarate <=> (S)-3-Methyl-2-oxopentanoic acid + L-Glutamate (R02199, EC 2.6.1.42). Catalysed by branched-chain amino acid aminotransferase: PB2503_09664, PB2503_11444.

Methionine biosynthesis, aspartate => homoserine => methionine (module M00017, complete in this genome)
Step 1: L-Aspartate => 4-Phospho-L-aspartate. ATP + L-Aspartate <=> ADP + 4-Phospho-L-aspartate (R00480, EC 2.7.2.4). Catalysed by aspartate kinase: PB2503_12764.
Step 2: 4-Phospho-L-aspartate => L-Aspartate 4-semialdehyde. L-Aspartate 4-semialdehyde + Orthophosphate + NADP+ <=> 4-Phospho-L-aspartate + NADPH + H+ (R02291, EC 1.2.1.11). Catalysed by aspartate-semialdehyde dehydrogenase: PB2503_03357.
Step 3: L-Aspartate 4-semialdehyde => L-Homoserine. L-Homoserine + NAD+ <=> L-Aspartate 4-semialdehyde + NADH + H+ (R01773, EC 1.1.1.3). Catalysed by homoserine dehydrogenase: PB2503_10209. Alternatively: L-Homoserine + NADP+ <=> L-Aspartate 4-semialdehyde + NADPH + H+ (R01775, EC 1.1.1.3). Catalysed by homoserine dehydrogenase: PB2503_10209.
Step 4: L-Homoserine => O-Succinyl-L-homoserine. Succinyl-CoA + L-Homoserine <=> CoA + O-Succinyl-L-homoserine (R01777, EC 2.3.1.46). Catalysed by homoserine O-succinyltransferase/O-acetyltransferase: PB2503_09859.
Step 5: O-Succinyl-L-homoserine => L-Cystathionine. O-Succinyl-L-homoserine + L-Cysteine <=> L-Cystathionine + Succinate (R03260, EC 2.5.1.48). Catalysed by cystathionine gamma-synthase: PB2503_07984.
Step 6: From the product of step 3: L-Homoserine => O-Phospho-L-homoserine. ATP + L-Homoserine <=> ADP + O-Phospho-L-homoserine (R01771, EC 2.7.1.39). Catalysed by homoserine kinase type II: PB2503_02237.
Step 7: O-Phospho-L-homoserine => L-Cystathionine. Reaction R13363.
Step 8: L-Cystathionine => L-Homocysteine. L-Cystathionine + H2O <=> L-Homocysteine + Ammonia + Pyruvate (R01286, EC 4.4.1.13). Catalysed by cysteine-S-conjugate beta-lyase: PB2503_11859.
Step 9: L-Homocysteine => L-Methionine. 5-Methyltetrahydrofolate + L-Homocysteine <=> Tetrahydrofolate + L-Methionine (R00946, EC 2.1.1.13). Catalysed by 5-methyltetrahydrofolate--homocysteine methyltransferase: PB2503_02307.

Tryptophan biosynthesis, chorismate => tryptophan (module M00023, complete in this genome)
Step 1: Chorismate => Anthranilate. Chorismate + Ammonia <=> Anthranilate + Pyruvate + H2O (R00985, EC 4.1.3.27). Catalysed by anthranilate synthase component I: PB2503_13234; anthranilate synthase component II: PB2503_13264. Alternatively: Chorismate + L-Glutamine <=> Anthranilate + Pyruvate + L-Glutamate (R00986, EC 4.1.3.27). Catalysed by anthranilate synthase component I: PB2503_13234; anthranilate synthase component II: PB2503_13264.
Step 2: Anthranilate => N-(5-Phospho-D-ribosyl)anthranilate. N-(5-Phospho-D-ribosyl)anthranilate + Diphosphate <=> Anthranilate + 5-Phospho-alpha-D-ribose 1-diphosphate (R01073, EC 2.4.2.18). Catalysed by anthranilate phosphoribosyltransferase: PB2503_13269.
Step 3: N-(5-Phospho-D-ribosyl)anthranilate <=> 1-(2-Carboxyphenylamino)-1-deoxy-D-ribulose 5-phosphate (R03509, EC 5.3.1.24). Catalysed by phosphoribosylanthranilate isomerase: PB2503_04602.
Step 4: 1-(2-Carboxyphenylamino)-1-deoxy-D-ribulose 5-phosphate => Indoleglycerol phosphate. 1-(2-Carboxyphenylamino)-1-deoxy-D-ribulose 5-phosphate <=> Indoleglycerol phosphate + CO2 + H2O (R03508, EC 4.1.1.48). Catalysed by indole-3-glycerol phosphate synthase: PB2503_13274.
Step 5: Indoleglycerol phosphate => L-Tryptophan. L-Serine + Indoleglycerol phosphate <=> L-Tryptophan + D-Glyceraldehyde 3-phosphate + H2O (R02722, EC 4.2.1.20). Catalysed by tryptophan synthase alpha chain: PB2503_04587; tryptophan synthase beta chain: PB2503_04597.

Pentose phosphate pathway, non-oxidative phase, fructose-6P => ribose-5P (module M00007, complete in this genome)
Step 1: D-Fructose 6-phosphate + D-Glyceraldehyde 3-phosphate <=> D-Erythrose 4-phosphate + D-Xylulose 5-phosphate (R01067, EC 2.2.1.1). Catalysed by transketolase: PB2503_02742.
Step 2: D-Erythrose 4-phosphate + D-Fructose 6-phosphate <=> Sedoheptulose 7-phosphate + D-Glyceraldehyde 3-phosphate. Sedoheptulose 7-phosphate + D-Glyceraldehyde 3-phosphate <=> D-Erythrose 4-phosphate + D-Fructose 6-phosphate (R08575, EC 2.2.1.2). Catalysed by transaldolase: PB2503_08659.
Step 3: Sedoheptulose 7-phosphate + D-Glyceraldehyde 3-phosphate <=> D-Ribose 5-phosphate + D-Xylulose 5-phosphate (R01641, EC 2.2.1.1). Catalysed by transketolase: PB2503_02742.
Step 4: D-Xylulose 5-phosphate <=> D-Ribulose 5-phosphate. D-Ribulose 5-phosphate <=> D-Xylulose 5-phosphate (R01529, EC 5.1.3.1). Catalysed by ribulose-phosphate 3-epimerase: PB2503_02907.
Step 5: D-Ribulose 5-phosphate <=> D-Ribose 5-phosphate. D-Ribose 5-phosphate <=> D-Ribulose 5-phosphate (R01056, EC 5.3.1.6). Catalysed by ribose 5-phosphate isomerase A: PB2503_08534.

Serine biosynthesis, glycerate-3P => serine (module M00020, complete in this genome)
Step 1: 3-Phospho-D-glycerate <=> 3-Phosphonooxypyruvate. 3-Phospho-D-glycerate + NAD+ <=> 3-Phosphonooxypyruvate + NADH + H+ (R01513, EC 1.1.1.95). Catalysed by D-3-phosphoglycerate dehydrogenase / 2-oxoglutarate reductase: PB2503_01827.
Step 2: 3-Phosphonooxypyruvate <=> O-Phospho-L-serine. O-Phospho-L-serine + 2-Oxoglutarate <=> 3-Phosphonooxypyruvate + L-Glutamate (R04173, EC 2.6.1.52). Catalysed by phosphoserine aminotransferase: PB2503_01822.
Step 3: O-Phospho-L-serine => L-Serine. O-Phospho-L-serine + H2O <=> L-Serine + Orthophosphate (R00582, EC 3.1.3.3). Catalysed by phosphoserine phosphatase: PB2503_01832.

Citrate cycle, first carbon oxidation, oxaloacetate => 2-oxoglutarate (module M00010, complete in this genome)
Step 1: Oxaloacetate + Acetyl-CoA => Citrate. Citrate + CoA <=> Acetyl-CoA + H2O + Oxaloacetate (R00351, EC 2.3.3.1, 2.3.3.5). Catalysed by citrate synthase: PB2503_12784; 2-methylcitrate synthase: PB2503_07042.
Step 2: Citrate => Isocitrate. Citrate <=> cis-Aconitate + H2O (R01325, EC 4.2.1.3). Catalysed by aconitate hydratase A / 2-methylisocitrate dehydratase: PB2503_04032. Then: Isocitrate <=> cis-Aconitate + H2O (R01900, EC 4.2.1.3). Catalysed by aconitate hydratase A / 2-methylisocitrate dehydratase: PB2503_04032. Alternatively: Citrate <=> Isocitrate (R01324, EC 4.2.1.3). Catalysed by aconitate hydratase A / 2-methylisocitrate dehydratase: PB2503_04032.
Step 3: Isocitrate => 2-Oxoglutarate. Isocitrate + NADP+ <=> Oxalosuccinate + NADPH + H+ (R01899, EC 1.1.1.42). Catalysed by isocitrate dehydrogenase: PB2503_11134. Then: Oxalosuccinate <=> 2-Oxoglutarate + CO2 (R00268, EC 1.1.1.42). Catalysed by isocitrate dehydrogenase: PB2503_11134. Alternatively: Isocitrate + NADP+ <=> 2-Oxoglutarate + CO2 + NADPH + H+ (R00267, EC 1.1.1.42). Catalysed by isocitrate dehydrogenase: PB2503_11134.

Proline biosynthesis, glutamate => proline (module M00015, complete in this genome)
Step 1: L-Glutamate => L-Glutamyl 5-phosphate. ATP + L-Glutamate <=> ADP + L-Glutamyl 5-phosphate (R00239, EC 2.7.2.11). Catalysed by glutamate 5-kinase: PB2503_03812.
Step 2: L-Glutamyl 5-phosphate => L-Glutamate 5-semialdehyde. L-Glutamate 5-semialdehyde + Orthophosphate + NADP+ <=> L-Glutamyl 5-phosphate + NADPH + H+ (R03313, EC 1.2.1.41). Catalysed by glutamate-5-semialdehyde dehydrogenase: PB2503_03807.
Step 3: L-Glutamate 5-semialdehyde => (S)-1-Pyrroline-5-carboxylate. L-Glutamate 5-semialdehyde <=> (S)-1-Pyrroline-5-carboxylate + H2O (R03314). Non-enzymatic.
Step 4: (S)-1-Pyrroline-5-carboxylate => L-Proline. L-Proline + NADP+ <=> (S)-1-Pyrroline-5-carboxylate + NADPH + H+ (R01251, EC 1.5.1.2). Catalysed by pyrroline-5-carboxylate reductase: PB2503_08724.

Cysteine biosynthesis, serine => cysteine (module M00021, complete in this genome)
Step 1: L-Serine => O-Acetyl-L-serine. L-Serine + Acetyl-CoA <=> O-Acetyl-L-serine + CoA (R00586, EC 2.3.1.30). Catalysed by serine O-acetyltransferase: PB2503_01772.
Step 2: O-Acetyl-L-serine + Hydrogen sulfide => L-Cysteine. O-Acetyl-L-serine + Hydrogen sulfide <=> L-Cysteine + Acetate (R00897, EC 2.5.1.47). Catalysed by cysteine synthase: PB2503_11849, PB2503_12934.

Lysine biosynthesis, succinyl-DAP pathway, aspartate => lysine (module M00016, partly present)
Step 1: L-Aspartate => 4-Phospho-L-aspartate. Reaction R00480 (PB2503_12764), as in step 1 of module M00017.
Step 2: 4-Phospho-L-aspartate => L-Aspartate 4-semialdehyde. Reaction R02291 (PB2503_03357), as in step 2 of module M00017.
Step 3: L-Aspartate 4-semialdehyde => (2S,4S)-4-Hydroxy-2,3,4,5-tetrahydrodipicolinate. L-Aspartate 4-semialdehyde + Pyruvate <=> (2S,4S)-4-Hydroxy-2,3,4,5-tetrahydrodipicolinate + H2O (R10147, EC 4.3.3.7). Catalysed by 4-hydroxy-tetrahydrodipicolinate synthase: PB2503_11989.
Step 4: (2S,4S)-4-Hydroxy-2,3,4,5-tetrahydrodipicolinate => 2,3,4,5-Tetrahydrodipicolinate. 2,3,4,5-Tetrahydrodipicolinate + NAD+ + H2O <=> (2S,4S)-4-Hydroxy-2,3,4,5-tetrahydrodipicolinate + NADH + H+ (R04198, EC 1.17.1.8). Catalysed by 4-hydroxy-tetrahydrodipicolinate reductase: PB2503_04152. Alternatively: 2,3,4,5-Tetrahydrodipicolinate + NADP+ + H2O <=> (2S,4S)-4-Hydroxy-2,3,4,5-tetrahydrodipicolinate + NADPH + H+ (R04199, EC 1.17.1.8). Catalysed by 4-hydroxy-tetrahydrodipicolinate reductase: PB2503_04152.
Step 5: 2,3,4,5-Tetrahydrodipicolinate => N-Succinyl-2-L-amino-6-oxoheptanedioate. Succinyl-CoA + 2,3,4,5-Tetrahydrodipicolinate + H2O <=> CoA + N-Succinyl-2-L-amino-6-oxoheptanedioate (R04365, EC 2.3.1.117). Catalysed by 2,3,4,5-tetrahydropyridine-2,6-dicarboxylate N-succinyltransferase: PB2503_03957.
Step 6: N-Succinyl-2-L-amino-6-oxoheptanedioate => N-Succinyl-LL-2,6-diaminoheptanedioate. Reaction R04475.
Step 7: N-Succinyl-LL-2,6-diaminoheptanedioate => LL-2,6-Diaminoheptanedioate. Reaction R02734.
Step 8: LL-2,6-Diaminoheptanedioate <=> meso-2,6-Diaminoheptanedioate (R02735, EC 5.1.1.7). Catalysed by diaminopimelate epimerase: PB2503_04067.
Step 9: meso-2,6-Diaminoheptanedioate => L-Lysine. meso-2,6-Diaminoheptanedioate <=> L-Lysine + CO2 (R00451, EC 4.1.1.20). Catalysed by diaminopimelate decarboxylase: PB2503_05107.

Arginine biosynthesis, glutamate => acetylcitrulline => arginine (module M00845, partly present)
Step 1: L-Glutamate => N-Acetyl-L-glutamate. Acetyl-CoA + L-Glutamate <=> CoA + N-Acetyl-L-glutamate (R00259, EC 2.3.1.1). Catalysed by bifunctional N-acetylglutamate synthase/kinase: PB2503_11059.
Step 2: N-Acetyl-L-glutamate => N-Acetyl-L-glutamate 5-phosphate. ATP + N-Acetyl-L-glutamate <=> ADP + N-Acetyl-L-glutamate 5-phosphate (R02649, EC 2.7.2.8). Catalysed by bifunctional N-acetylglutamate synthase/kinase: PB2503_11059.
Step 3: N-Acetyl-L-glutamate 5-phosphate => N-Acetyl-L-glutamate 5-semialdehyde. N-Acetyl-L-glutamate 5-semialdehyde + Orthophosphate + NADP+ <=> N-Acetyl-L-glutamate 5-phosphate + NADPH + H+ (R03443, EC 1.2.1.38). Catalysed by N-acetyl-gamma-glutamyl-phosphate reductase: PB2503_11054.
Step 4: N-Acetyl-L-glutamate 5-semialdehyde => N-Acetylornithine. Reaction R02283.
Step 5: N-Acetylornithine + Carbamoyl phosphate => N-Acetyl-L-citrulline. Carbamoyl phosphate + N-Acetylornithine <=> Orthophosphate + N-Acetyl-L-citrulline (R07245, EC 2.1.3.9). Catalysed by N-acetylornithine carbamoyltransferase: PB2503_11074.
Step 6: N-Acetyl-L-citrulline => L-Citrulline. N-Acetyl-L-citrulline + H2O <=> Acetate + L-Citrulline (R09107, EC 3.5.1.16). Catalysed by acetylornithine deacetylase: PB2503_11064.
Step 7: L-Citrulline + L-Aspartate => N-(L-Arginino)succinate. ATP + L-Citrulline + L-Aspartate <=> AMP + Diphosphate + N-(L-Arginino)succinate (R01954, EC 6.3.4.5). Catalysed by argininosuccinate synthase: PB2503_11069.
Step 8: N-(L-Arginino)succinate => L-Arginine + Fumarate. N-(L-Arginino)succinate <=> Fumarate + L-Arginine (R01086, EC 4.3.2.1). Catalysed by argininosuccinate lyase: PB2503_11079.

Shikimate pathway, phosphoenolpyruvate + erythrose-4P => chorismate (module M00022, partly present)
Step 1: Phosphoenolpyruvate + D-Erythrose 4-phosphate => 2-Dehydro-3-deoxy-D-arabino-heptonate 7-phosphate. Phosphoenolpyruvate + D-Erythrose 4-phosphate + H2O <=> 2-Dehydro-3-deoxy-D-arabino-heptonate 7-phosphate + Orthophosphate (R01826, EC 2.5.1.54). Catalysed by 3-deoxy-7-phosphoheptulonate synthase: PB2503_01357.
Step 2: 2-Dehydro-3-deoxy-D-arabino-heptonate 7-phosphate => 3-Dehydroquinate. 2-Dehydro-3-deoxy-D-arabino-heptonate 7-phosphate <=> 3-Dehydroquinate + Orthophosphate (R03083, EC 4.2.3.4). Catalysed by 3-dehydroquinate synthase: PB2503_00862.
Step 3: 3-Dehydroquinate => 3-Dehydroshikimate. 3-Dehydroquinate <=> 3-Dehydroshikimate + H2O (R03084, EC 4.2.1.10). Catalysed by 3-dehydroquinate dehydratase II: PB2503_07177.
Step 4: 3-Dehydroshikimate => Shikimate. Reaction R02413.
Step 5: Shikimate => Shikimate 3-phosphate. ATP + Shikimate <=> ADP + Shikimate 3-phosphate (R02412, EC 2.7.1.71). Catalysed by shikimate kinase: PB2503_00857.
Step 6: Shikimate 3-phosphate => 5-O-(1-Carboxyvinyl)-3-phosphoshikimate. Phosphoenolpyruvate + Shikimate 3-phosphate <=> Orthophosphate + 5-O-(1-Carboxyvinyl)-3-phosphoshikimate (R03460, EC 2.5.1.19). Catalysed by 3-phosphoshikimate 1-carboxyvinyltransferase: PB2503_12959.
Step 7: 5-O-(1-Carboxyvinyl)-3-phosphoshikimate => Chorismate. 5-O-(1-Carboxyvinyl)-3-phosphoshikimate <=> Chorismate + Orthophosphate (R01714, EC 4.2.3.5). Catalysed by chorismate synthase: PB2503_12879.

Histidine biosynthesis, PRPP => histidine (module M00026, partly present)
Step 1: 5-Phospho-alpha-D-ribose 1-diphosphate => 1-(5-Phospho-D-ribosyl)-ATP. 1-(5-Phospho-D-ribosyl)-ATP + Diphosphate <=> ATP + 5-Phospho-alpha-D-ribose 1-diphosphate (R01071, EC 2.4.2.17). Catalysed by ATP phosphoribosyltransferase: PB2503_02027.
Step 2: 1-(5-Phospho-D-ribosyl)-ATP => Phosphoribosyl-AMP. 1-(5-Phospho-D-ribosyl)-ATP + H2O <=> Phosphoribosyl-AMP + Diphosphate (R04035, EC 3.6.1.31). Catalysed by phosphoribosyl-ATP pyrophosphohydrolase: PB2503_05482.
Step 3: Phosphoribosyl-AMP => 5-(5-Phospho-D-ribosylaminoformimino)-1-(5-phosphoribosyl)-imidazole-4-carboxamide. Phosphoribosyl-AMP + H2O <=> 5-(5-Phospho-D-ribosylaminoformimino)-1-(5-phosphoribosyl)-imidazole-4-carboxamide (R04037, EC 3.5.4.19). Catalysed by phosphoribosyl-AMP cyclohydrolase: PB2503_01642.
Step 4: 5-(5-Phospho-D-ribosylaminoformimino)-1-(5-phosphoribosyl)-imidazole-4-carboxamide => N-(5'-Phospho-D-1'-ribulosylformimino)-5-amino-1-(5''-phospho-D-ribosyl)-4-imidazolecarboxamide. Reaction R04640.
Step 5: N-(5'-Phospho-D-1'-ribulosylformimino)-5-amino-1-(5''-phospho-D-ribosyl)-4-imidazolecarboxamide => D-erythro-1-(Imidazol-4-yl)glycerol 3-phosphate. N-(5'-Phospho-D-1'-ribulosylformimino)-5-amino-1-(5''-phospho-D-ribosyl)-4-imidazolecarboxamide + L-Glutamine <=> D-erythro-1-(Imidazol-4-yl)glycerol 3-phosphate + 1-(5'-Phosphoribosyl)-5-amino-4-imidazolecarboxamide + L-Glutamate (R04558, EC 4.3.2.10). Catalysed by imidazole glycerol-phosphate synthase subunit HisF: PB2503_05487; imidazole glycerol-phosphate synthase subunit HisH: PB2503_05497.
Step 6: D-erythro-1-(Imidazol-4-yl)glycerol 3-phosphate => 3-(Imidazol-4-yl)-2-oxopropyl phosphate. D-erythro-1-(Imidazol-4-yl)glycerol 3-phosphate <=> 3-(Imidazol-4-yl)-2-oxopropyl phosphate + H2O (R03457, EC 4.2.1.19). Catalysed by imidazoleglycerol-phosphate dehydratase: PB2503_05517.
Step 7: 3-(Imidazol-4-yl)-2-oxopropyl phosphate => L-Histidinol phosphate. L-Histidinol phosphate + 2-Oxoglutarate <=> 3-(Imidazol-4-yl)-2-oxopropyl phosphate + L-Glutamate (R03243, EC 2.6.1.9). Catalysed by histidinol-phosphate aminotransferase: PB2503_02802, PB2503_08454.
Step 8: L-Histidinol phosphate => L-Histidinol. Reaction R03013.
Step 9: L-Histidinol => L-Histidinal. L-Histidinol + NAD+ <=> L-Histidinal + NADH + H+ (R03012, EC 1.1.1.23). Catalysed by histidinol dehydrogenase: PB2503_02002.
Step 10: L-Histidinal => L-Histidine. L-Histidinal + H2O + NAD+ <=> L-Histidine + NADH + H+ (R01163, EC 1.1.1.23). Catalysed by histidinol dehydrogenase: PB2503_02002.

Glycolysis, core module involving three-carbon compounds (module M00002, partly present)
Step 1: Glycerone phosphate <=> D-Glyceraldehyde 3-phosphate. D-Glyceraldehyde 3-phosphate <=> Glycerone phosphate (R01015, EC 5.3.1.1). Catalysed by triosephosphate isomerase (TIM): PB2503_13224.
Step 2: D-Glyceraldehyde 3-phosphate <=> 3-Phospho-D-glyceroyl phosphate. D-Glyceraldehyde 3-phosphate + Orthophosphate + NAD+ <=> 3-Phospho-D-glyceroyl phosphate + NADH + H+ (R01061, EC 1.2.1.12). Catalysed by glyceraldehyde 3-phosphate dehydrogenase (phosphorylating): PB2503_02737.
Step 3: 3-Phospho-D-glyceroyl phosphate <=> 3-Phospho-D-glycerate. ATP + 3-Phospho-D-glycerate <=> ADP + 3-Phospho-D-glyceroyl phosphate (R01512, EC 2.7.2.3). Catalysed by phosphoglycerate kinase: PB2503_02732.
Step 4: 3-Phospho-D-glycerate <=> 2-Phospho-D-glycerate. 2-Phospho-D-glycerate <=> 3-Phospho-D-glycerate (R01518, EC 5.4.2.11). Catalysed by 2,3-bisphosphoglycerate-dependent phosphoglycerate mutase: PB2503_10844.
Step 5: 2-Phospho-D-glycerate <=> Phosphoenolpyruvate. 2-Phospho-D-glycerate <=> Phosphoenolpyruvate + H2O (R00658, EC 4.2.1.11). Catalysed by enolase 1/2/3: PB2503_12024.
Step 6: Phosphoenolpyruvate => Pyruvate. Reaction R00200.

Isoleucine biosynthesis, pyruvate => 2-oxobutanoate (module M00535, partly present)
Step 1: Pyruvate => (R)-2-Methylmalate. Reaction R07399.
Step 2: (R)-2-Methylmalate => 2-Methylmaleate. (R)-2-Methylmalate <=> 2-Methylmaleate + H2O (R03896, EC 4.2.1.35). Catalysed by 3-isopropylmalate/(R)-2-methylmalate dehydratase large subunit: PB2503_06302; 3-isopropylmalate/(R)-2-methylmalate dehydratase small subunit: PB2503_06297.
Step 3: 2-Methylmaleate => D-erythro-3-Methylmalate. 2-Methylmaleate + H2O <=> D-erythro-3-Methylmalate (R03898, EC 4.2.1.35). Catalysed by 3-isopropylmalate/(R)-2-methylmalate dehydratase large subunit: PB2503_06302; 3-isopropylmalate/(R)-2-methylmalate dehydratase small subunit: PB2503_06297.
Step 4: D-erythro-3-Methylmalate => 2-Oxobutanoate. 2-Oxobutanoate + CO2 + NADH + H+ <=> D-erythro-3-Methylmalate + NAD+ (R00994, EC 1.1.1.85). Catalysed by 3-isopropylmalate dehydrogenase: PB2503_06292.

Phenylalanine biosynthesis, chorismate => phenylpyruvate => phenylalanine (module M00024, partly present)
Step 1: Chorismate => Prephenate. Reaction R01715.
Step 2: Prephenate => Phenylpyruvate. Prephenate <=> Phenylpyruvate + H2O + CO2 (R01373, EC 4.2.1.51). Catalysed by prephenate dehydratase: PB2503_03927.
Step 3: Phenylpyruvate => L-Phenylalanine. L-Phenylalanine + 2-Oxoglutarate <=> Phenylpyruvate + L-Glutamate (R00694, EC 2.6.1.1, 2.6.1.57, 2.6.1.9). Catalysed by aspartate aminotransferase: PB2503_00807; histidinol-phosphate aminotransferase: PB2503_02802, PB2503_08454; aromatic-amino-acid transaminase: PB2503_07814.

Tyrosine biosynthesis, chorismate => HPP => tyrosine (module M00025, partly present)
Step 1: Chorismate => Prephenate. Reaction R01715.
Step 2: Prephenate => 3-(4-Hydroxyphenyl)pyruvate. Prephenate + NAD+ <=> 3-(4-Hydroxyphenyl)pyruvate + CO2 + NADH + H+ (R01728, EC 1.3.1.12). Catalysed by cyclohexadieny/prephenate dehydrogenase: PB2503_04672.
Step 3: 3-(4-Hydroxyphenyl)pyruvate => L-Tyrosine. L-Tyrosine + 2-Oxoglutarate <=> 3-(4-Hydroxyphenyl)pyruvate + L-Glutamate (R00734, EC 2.6.1.1, 2.6.1.57, 2.6.1.9). Catalysed by aspartate aminotransferase: PB2503_00807; histidinol-phosphate aminotransferase: PB2503_02802, PB2503_08454; aromatic-amino-acid transaminase: PB2503_07814.

Tyrosine biosynthesis, chorismate => arogenate => tyrosine (module M00040, partly present)
Step 1: Chorismate => Prephenate. Reaction R01715.
Step 2: Prephenate => L-Arogenate. Oxaloacetate + L-Arogenate <=> L-Aspartate + Prephenate (R01731, EC 2.6.1.57). Catalysed by aromatic-amino-acid transaminase: PB2503_07814.
Step 3: L-Arogenate => L-Tyrosine. L-Arogenate + NAD+ <=> L-Tyrosine + CO2 + NADH + H+ (R00732, EC 1.3.1.43). Catalysed by cyclohexadieny/prephenate dehydrogenase: PB2503_04672.

Further reactions
* L-Threonine => 2-Oxobutanoate. L-Threonine <=> 2-Oxobutanoate + Ammonia (R00996, EC 4.3.1.19). Catalysed by threonine dehydratase: PB2503_04782, PB2503_06312.
* L-Methionine => S-Adenosyl-L-methionine. Orthophosphate + Diphosphate + S-Adenosyl-L-methionine <=> ATP + L-Methionine + H2O (R00177, EC 2.5.1.6). Catalysed by S-adenosylmethionine synthetase: PB2503_04272.
* S-Adenosyl-L-homocysteine => S-Ribosyl-L-homocysteine. S-Adenosyl-L-homocysteine + H2O <=> S-Ribosyl-L-homocysteine + Adenine (R00194, EC 3.2.2.9). Catalysed by adenosylhomocysteine nucleosidase: PB2503_09979.
* N-Acetylornithine => L-Ornithine. N-Acetylornithine + H2O <=> Acetate + L-Ornithine (R00669, EC 3.5.1.16). Catalysed by acetylornithine deacetylase: PB2503_11064.
* O-Phospho-L-homoserine => L-Threonine. O-Phospho-L-homoserine + H2O <=> L-Threonine + Orthophosphate (R01466, EC 4.2.3.1). Catalysed by threonine synthase: PB2503_06707.
* D-Fructose 1,6-bisphosphate <=> D-Glyceraldehyde 3-phosphate. D-Fructose 1,6-bisphosphate <=> Glycerone phosphate + D-Glyceraldehyde 3-phosphate (R01068, EC 4.1.2.13). Catalysed by fructose-bisphosphate aldolase, class I: PB2503_02727.
* L-Arogenate => L-Phenylalanine. L-Arogenate <=> L-Phenylalanine + H2O + CO2 (R00691, EC 4.2.1.51). Catalysed by prephenate dehydratase: PB2503_03927.
* D-Ribose 5-phosphate => 5-Phospho-alpha-D-ribose 1-diphosphate. ATP + D-Ribose 5-phosphate <=> AMP + 5-Phospho-alpha-D-ribose 1-diphosphate (R01049, EC 2.7.6.1). Catalysed by ribose-phosphate pyrophosphokinase: PB2503_08694.
* 3-Methyl-2-oxobutanoic acid => alpha-Isopropylmalate. alpha-Isopropylmalate + CoA <=> Acetyl-CoA + 3-Methyl-2-oxobutanoic acid + H2O (R01213, EC 2.3.3.13). Catalysed by 2-isopropylmalate synthase: PB2503_06307.
* alpha-Isopropylmalate => (2R,3S)-3-Isopropylmalate. (2R,3S)-3-Isopropylmalate <=> alpha-Isopropylmalate (R10170, EC 4.2.1.33). Catalysed by 3-isopropylmalate/(R)-2-methylmalate dehydratase large subunit: PB2503_06302; 3-isopropylmalate/(R)-2-methylmalate dehydratase small subunit: PB2503_06297.
* (2R,3S)-3-Isopropylmalate => 4-Methyl-2-oxopentanoate. (2R,3S)-3-Isopropylmalate + NAD+ <=> 4-Methyl-2-oxopentanoate + CO2 + NADH + H+ (R10052, EC 1.1.1.85). Catalysed by 3-isopropylmalate dehydrogenase: PB2503_06292.
* L-Aspartate <=> Oxaloacetate. L-Aspartate + 2-Oxoglutarate <=> Oxaloacetate + L-Glutamate (R00355, EC 2.6.1.1). Catalysed by aspartate aminotransferase: PB2503_00807.
* L-Aspartate => L-Asparagine. ATP + L-Aspartate + L-Glutamine + H2O <=> AMP + Diphosphate + L-Asparagine + L-Glutamate (R00578, EC 6.3.5.4). Catalysed by asparagine synthase (glutamine-hydrolysing): PB2503_13084.
* L-Glutamate => L-Glutamine. ATP + L-Glutamate + Ammonia <=> ADP + Orthophosphate + L-Glutamine (R00253, EC 6.3.1.2). Catalysed by glutamine synthetase: PB2503_02387.
* L-Glutamine => L-Glutamate. 2 L-Glutamate + NADP+ <=> L-Glutamine + 2-Oxoglutarate + NADPH + H+ (R00114, EC 1.4.1.13). Catalysed by glutamate synthase (NADPH) large chain: PB2503_11474; glutamate synthase (NADPH) small chain: PB2503_11469.
* L-Threonine <=> Glycine. L-Threonine <=> Glycine + Acetaldehyde (R00751, EC 4.1.2.48). Catalysed by threonine aldolase: PB2503_04452.
* Glycine <=> L-Serine. 5,10-Methylenetetrahydrofolate + Glycine + H2O <=> Tetrahydrofolate + L-Serine (R00945, EC 2.1.2.1). Catalysed by glycine hydroxymethyltransferase: PB2503_07157.
* L-Serine => Pyruvate. L-Serine <=> Pyruvate + Ammonia (R00220, EC 4.3.1.19). Catalysed by threonine dehydratase: PB2503_04782, PB2503_06312.
* (S)-1-Pyrroline-5-carboxylate => L-Proline. L-Proline + NAD+ <=> (S)-1-Pyrroline-5-carboxylate + NADH + H+ (R01248, EC 1.5.1.2). Catalysed by pyrroline-5-carboxylate reductase: PB2503_08724.
* O-Phospho-L-serine => L-Cysteine. O-Phospho-L-serine + Hydrogen sulfide <=> L-Cysteine + Orthophosphate (R07274, EC 2.5.1.47). Catalysed by cysteine synthase: PB2503_11849, PB2503_12934.
* L-Histidinol => L-Histidine. L-Histidinol + 2 NAD+ + H2O <=> L-Histidine + 2 NADH + 2 H+ (R01158, EC 1.1.1.23). Catalysed by histidinol dehydrogenase: PB2503_02002.
* L-Leucine <=> 4-Methyl-2-oxopentanoate. L-Leucine + 2-Oxoglutarate <=> 4-Methyl-2-oxopentanoate + L-Glutamate (R01090, EC 2.6.1.42). Catalysed by branched-chain amino acid aminotransferase: PB2503_09664, PB2503_11444.

Modules complete in this genome
* Valine/isoleucine biosynthesis, pyruvate => valine / 2-oxobutanoate => isoleucine (M00019)
* Serine biosynthesis, glycerate-3P => serine (M00020)
* Cysteine biosynthesis, serine => cysteine (M00021)
* Tryptophan biosynthesis, chorismate => tryptophan (M00023)
* Citrate cycle, first carbon oxidation, oxaloacetate => 2-oxoglutarate (M00010)
* PRPP biosynthesis, ribose-5P => PRPP (M00005)
* Pentose phosphate pathway, non-oxidative phase, fructose-6P => ribose-5P (M00007)
* Proline biosynthesis, glutamate => proline (M00015)
* Methionine biosynthesis, aspartate => homoserine => methionine (M00017)
* Threonine biosynthesis, aspartate => homoserine => threonine (M00018)
* Isoleucine biosynthesis, threonine => 2-oxobutanoate => isoleucine (M00570)
* Leucine biosynthesis, 2-oxoisovalerate => 2-oxoisocaproate (M00432)
